Valine, leucine and isoleucine degradation in Staphylococcus warneri (strain SG1)
Subsystem of Path2Models BMID000000142563, a genome-scale metabolic model of Staphylococcus warneri (strain SG1). It holds 19 reactions and 20 genes.
The model assigns no subsystems; reactions are grouped by the KEGG pathway of their KEGG reaction, so a group may be only a fragment of its pathway. Arrows are two-way because the pipeline did not curate directions.

reaction | equation | compartment | EC | gene rule | PMID
MNXR2982_i: acetyl-CoA:acetoacetyl-CoA C-acetyltransferase (thioester-hydrolysing, carboxymethyl-forming) | H(+) + CoA + (3S)-3-hydroxy-3-methylglutaryl-CoA(5-) <-> acetoacetyl-CoA(4-) + H2O + acetyl-CoA(4-) | intracellular | 2.3.3.10, 4.1.3.5 | A284_01730 | -
MNXR341_i: Acetyl-CoA:acetyl-CoA C-acetyltransferase | CoA + acetoacetyl-CoA(4-) <-> 2 acetyl-CoA(4-) | intracellular | 2.3.1.16, 2.3.1.9 | A284_11470 | -
MNXR60443_i: R07599 | 2 H(+) + 3-methyl-2-oxobutanoate + Thiamine diphosphate <-> CO(2) + 2-Methyl-1-hydroxypropyl-TPP | intracellular | 1.2.4.4 | A284_06145 or A284_06150 | -
MNXR60444_i: R07600 | H(+) + [Dihydrolipoyllysine-residue (2-methylpropanoyl)transferase] S-(2-methylpropanoyl)dihydrolipoyllysine + Thiamine diphosphate <-> 2-Methyl-1-hydroxypropyl-TPP + Enzyme N6-(lipoyl)lysine | intracellular | 1.2.4.4 | A284_06145 or A284_06150 | -
MNXR60456_i: enzyme N6-(dihydrolipoyl)lysine:NAD+ oxidoreductase | H(+) + NADH(2-) + Enzyme N6-(lipoyl)lysine <-> dihydrolipoylprotein + NAD(+) | intracellular | 1.8.1.4 | A284_02065 or A284_06140 or A284_08350 or A284_06570 or A284_06575 or A284_07170 or A284_07175 or A284_06145 or A284_06150 or A284_06155 or A284_02070 or A284_02075 or A284_02080 or A284_08355 or A284_08360 or A284_08365 | -
MNXR59455_i: (S)-2-methylbutanoyl-CoA:enzyme N6-(dihydrolipoyl)lysine S-(2-methylbutanoyl)transferase | dihydrolipoylprotein + 2-methylbutanoyl-CoA <-> CoA + [Dihydrolipoyllysine-residue (2-methylpropanoyl)transferase] S-(2-methylbutanoyl)dihydrolipoyllysine | intracellular | 2.3.1.168 | A284_06155 or A284_02065 or A284_06140 or A284_06145 or A284_06150 or A284_08350 | -
MNXR60448_i: R07604 | H(+) + [Dihydrolipoyllysine-residue (2-methylpropanoyl)transferase] S-(2-methylbutanoyl)dihydrolipoyllysine + Thiamine diphosphate <-> 2-Methyl-1-hydroxybutyl-TPP + Enzyme N6-(lipoyl)lysine | intracellular | 1.2.4.4 | A284_06145 or A284_06150 or A284_02065 or A284_06140 or A284_06155 or A284_08350 | -
MNXR60447_i: R07603 | 2 H(+) + (S)-3-methyl-2-oxovalerate + Thiamine diphosphate <-> CO(2) + 2-Methyl-1-hydroxybutyl-TPP | intracellular | 1.2.4.4 | A284_06145 or A284_06150 or A284_02065 or A284_06140 or A284_06155 or A284_08350 | -
MNXR60445_i: R07601 | 2 H(+) + 4-methyl-2-oxopentanoate + Thiamine diphosphate <-> CO(2) + 3-Methyl-1-hydroxybutyl-TPP | intracellular | 1.2.4.4 | A284_06145 or A284_06150 | -
MNXR60446_i: R07602 | H(+) + [Dihydrolipoyllysine-residue (2-methylpropanoyl)transferase] S-(3-methylbutanoyl)dihydrolipoyllysine + Thiamine diphosphate <-> 3-Methyl-1-hydroxybutyl-TPP + Enzyme N6-(lipoyl)lysine | intracellular | 1.2.4.4 | A284_06145 or A284_06150 | -
MNXR15106_i: 2-methylpropanoyl-CoA:enzyme N6-(dihydrolipoyl)lysine S-(2-methylpropanoyl)transferase | dihydrolipoylprotein + isobutyryl-CoA <-> CoA + [Dihydrolipoyllysine-residue (2-methylpropanoyl)transferase] S-(2-methylpropanoyl)dihydrolipoyllysine | intracellular | 2.3.1.168 | A284_06155 | -
MNXR15557_i: 3-methylbutanoyl-CoA:enzyme N6-(dihydrolipoyl)lysine S-(3-methylbutanoyl)transferase | dihydrolipoylprotein + isovaleryl-CoA <-> CoA + [Dihydrolipoyllysine-residue (2-methylpropanoyl)transferase] S-(3-methylbutanoyl)dihydrolipoyllysine | intracellular | 2.3.1.168 | A284_06155 | -
MNXR15507_i: (3R)-beta-leucine:NAD+ oxidoreductase(deaminating) | H2O + (3R)-beta-leucine zwitterion + NAD(+) <-> H(+) + NADH(2-) + NH4(+) + 3-oxo-4-methylpentanoate | intracellular | 1.4.1.9 | A284_11065 | -
MNXR5732_i: L-leucine:NAD+ oxidoreductase (deaminating) | H(+) + NADH(2-) + NH4(+) + 4-methyl-2-oxopentanoate <-> L-leucine zwitterion + H2O + NAD(+) | intracellular | 1.4.1.9 | A284_11065 or A284_10530 | -
MNXR31792_i: L-Leucine:2-oxoglutarate aminotransferase | 4-methyl-2-oxopentanoate + L-glutamate <-> L-leucine zwitterion + 2-oxoglutarate | intracellular | 2.6.1.42, 2.6.1.6, 2.6.1.67 | A284_10530 or A284_11065 | -
MNXR32586_i: L-Valine:2-oxoglutarate aminotransferase | 3-methyl-2-oxobutanoate + L-glutamate <-> L-valine zwitterion + 2-oxoglutarate | intracellular | 2.6.1.42, 2.6.1.6 | A284_10530 or A284_11065 | -
MNXR31743_i: L-Isoleucine:2-oxoglutarate aminotransferase | 2-oxoglutarate + L-isoleucine zwitterion <-> (S)-3-methyl-2-oxovalerate + L-glutamate | intracellular | 2.6.1.42, 2.6.1.67 | A284_10530 or A284_11065 | -
MNXR5949_i: L-Isoleucine:oxygen oxidoreductase (deaminating) | H2O + L-isoleucine zwitterion + dioxygen <-> NH4(+) + hydrogen peroxide + (S)-3-methyl-2-oxovalerate | intracellular | 1.4.3.2 | A284_10530 | -
MNXR14818_i: L-Valine:NAD+ oxidoreductase(deaminating) | H(+) + NADH(2-) + NH4(+) + 3-methyl-2-oxobutanoate <-> L-valine zwitterion + H2O + NAD(+) | intracellular | 1.4.1.23, 1.4.1.9 | A284_11065 or A284_10530 | -